SRR9206496.asm1 (Gibbons-Lab/2021_microbiome_course_data): Anaplerotic Reactions
Organism: an organism or community that the file does not name
4 reactions and 4 genes.
The model file names no subsystems; reactions are grouped by the subsystem or pathway that their identifiers have in BiGG, VMH, KEGG or MetaCyc, so a group may be only a fragment of its pathway.

reaction | equation | compartment | EC | gene rule | PMID
Malic enzyme (NAD) | L-Malate + NAD+ -> CO2 + NADH + Pyruvate | cytosol | 1.1.1.38, 1.1.1.39 | k141_159_8 | -
Malic enzyme (NADP) | L-Malate + NADP+ -> CO2 + NADPH + Pyruvate | cytosol | 1.1.1.40 | k141_159_8 | -
Inorganic diphosphatase | H2O + Diphosphate -> H+ + 2 Phosphate | cytosol | 3.6.1.1 | k141_144_2 or k141_94_101 | -
Phosphoenolpyruvate carboxykinase | ATP + Oxaloacetate -> ADP + CO2 + Phosphoenolpyruvate | cytosol | 4.1.1.49 | k141_121_31 | -